Transport, peroxisomal in Homo sapiens
Subsystem of MCF7model (SysBioChalmers/EnzymeConstrained_humanModels), a genome-scale metabolic model of Homo sapiens. It holds 26 reactions and 17 genes.

reaction | equation | compartment | EC | gene rule | PMID
Cholate Coenzyme A Ligase | cholate [peroxisome] → cholate [cytosol] | several | 6.2.1.7 | SLC27A5 or SLC27A2 | -
HMR_2407 | (6Z,9Z,12Z,15Z,18Z)-tetracosapentaenoyl-CoA [cytosol] ⇌ (6Z,9Z,12Z,15Z,18Z)-tetracosapentaenoyl-CoA [peroxisome] | several | - | ABCD1 | -
HMR_2509 | (6Z,9Z,12Z,15Z,18Z,21Z)-tetracosahexaenoyl-CoA [cytosol] ⇌ (6Z,9Z,12Z,15Z,18Z,21Z)-tetracosahexaenoyl-CoA [peroxisome] | several | - | ABCD1 | -
HMR_3007 | H+ [cytosol] + L-lactate [cytosol] ⇌ H+ [peroxisome] + L-lactate [peroxisome] | several | - | SLC16A1 | -
HMR_3008 | ATP [cytosol] + H2O [cytosol] + propanoyl-CoA [cytosol] → ADP [cytosol] + Pi [cytosol] + propanoyl-CoA [peroxisome] | several | - | IDH3G or PDZD4 or ABCD1 or SLC6A8 or DUSP9 or SSR4 or BCAP31 or PLXNB3 or L1CAM | -
HMR_3011 | ATP [cytosol] + H2O [cytosol] + palmitoyl-CoA [cytosol] → ADP [cytosol] + palmitoyl-CoA [peroxisome] + Pi [cytosol] | several | - | IDH3G or PDZD4 or ABCD1 or SLC6A8 or DUSP9 or SSR4 or BCAP31 or PLXNB3 or L1CAM | -
HMR_3013 | ATP [cytosol] + H2O [cytosol] + linoleoyl-CoA [cytosol] → ADP [cytosol] + linoleoyl-CoA [peroxisome] + Pi [cytosol] | several | - | IDH3G or PDZD4 or ABCD1 or SLC6A8 or DUSP9 or SSR4 or BCAP31 or PLXNB3 or L1CAM | -
HMR_3014 | arachidonyl-CoA [cytosol] + ATP [cytosol] + H2O [cytosol] → ADP [cytosol] + arachidonyl-CoA [peroxisome] + Pi [cytosol] | several | - | IDH3G or PDZD4 or ABCD1 or SLC6A8 or DUSP9 or SSR4 or BCAP31 or PLXNB3 or L1CAM | -
HMR_3017 | (13Z)-eicosenoyl-CoA [cytosol] + ATP [cytosol] + H2O [cytosol] → (13Z)-eicosenoyl-CoA [peroxisome] + ADP [cytosol] + Pi [cytosol] | several | - | IDH3G or PDZD4 or ABCD1 or SLC6A8 or DUSP9 or SSR4 or BCAP31 or PLXNB3 or L1CAM | -
HMR 3018 | tricosanoyl-CoA [cytosol] ⇌ tricosanoyl-CoA [peroxisome] | several | - | ABCD1 | -
HMR_3019 | tetracosanoyl-CoA [cytosol] ⇌ tetracosanoyl-CoA [peroxisome] | several | - | ABCD1 | -
HMR_3020 | (15Z)-tetracosenoyl-CoA [cytosol] → (15Z)-tetracosenoyl-CoA [peroxisome] | several | - | ABCD1 | -
HMR 3021 | 12,15,18,21-tetracosatetraenoyl-CoA [cytosol] ⇌ 12,15,18,21-tetracosatetraenoyl-CoA [peroxisome] | several | - | ABCD1 | -
HMR_3022 | hexacosanoyl-CoA [cytosol] ⇌ hexacosanoyl-CoA [peroxisome] | several | - | ABCD1 | -
HMR 3023 | hexacosenoyl-CoA [cytosol] → hexacosenoyl-CoA [peroxisome] | several | - | ABCD1 | -
HMR_4930 | H+ [cytosol] + pyruvate [cytosol] ⇌ H+ [peroxisome] + pyruvate [peroxisome] | several | - | SLC16A8 or SLC16A6 or SLC16A7 or SLC16A3 or SLC16A1 or SLC16A4 | -
HMR_7590 | acylglycerone-phosphate [cytosol] ⇌ acylglycerone-phosphate [peroxisome] | several | - | - | -
HMR_7596 | alkyl-glycerone-3-phosphate [cytosol] ⇌ alkyl-glycerone-3-phosphate [peroxisome] | several | - | - | -
HMR_8414 | O2- [cytosol] ⇌ O2- [peroxisome] | several | - | - | -
HMR_9678 | palmitate [peroxisome] → palmitate [cytosol] | several | - | - | -
HMR 3106 | acetyl-CoA [cytosol] ⇌ acetyl-CoA [peroxisome] | several | - | - | -
HMR_3947 | H2O2 [cytosol] ⇌ H2O2 [peroxisome] | several | - | - | -
HMR_2514 | (4Z,7Z,10Z,13Z,16Z,19Z)-docosahexaenoyl-CoA [cytosol] ⇌ (4Z,7Z,10Z,13Z,16Z,19Z)-docosahexaenoyl-CoA [peroxisome] | several | - | - | -
HMR_2412 | (4Z,7Z,10Z,13Z,16Z)-docosapentaenoyl-CoA [cytosol] ⇌ (4Z,7Z,10Z,13Z,16Z)-docosapentaenoyl-CoA [peroxisome] | several | - | - | -
HMR_7777 | NADP+ [peroxisome] → NADP+ [cytosol] | several | - | - | -
HMR_7779 | NADPH [cytosol] → NADPH [peroxisome] | several | - | - | -